One subsystem of AGORA 1.03 Clostridium symbiosum WAL-14673, a genome-scale metabolic model of Clostridium symbiosum WAL-14673: 12 reactions and 16 genes.

- N-acetylneuraminate → N-acetyl-D-mannosamine + pyruvate in the cytosol. N-Acetylneuraminate lyase (EC 4.1.3.3), encoded by 742741.3.peg.2568.
- N-acetyl-D-mannosamine + ATP → N-acetyl-D-mannosamine 6-phosphate(2-) + ADP + H+ in the cytosol. N-Acetyl-D-Mannosamine Kinase (EC 2.7.1.60), encoded by 742741.3.peg.2560.
- N-acetyl-D-mannosamine 6-phosphate(2-) ⇌ N-acetyl-D-glucosamine 6-phosphate(2-) in the cytosol. N-acetylmannosamine 6-phosphate epimerase (EC 5.1.3.9), encoded by 742741.3.peg.2559.
- N-acetyl-D-glucosamine 6-phosphate(2-) + H2O → acetate + D-Glucosamine 6-phosphate in the cytosol. N-Acetylglucosamine-6-Phosphate Deacetylase (EC 3.5.1.25), encoded by 742741.3.peg.3393.
- D-Glucosamine 6-phosphate + H2O → D-Fructose 6-phosphate + Ammonium in the cytosol. Glucosamine-6-Phosphate Deaminase (EC 3.5.99.6), encoded by 742741.3.peg.2975 or 742741.3.peg.3644.
- D-Fructose 6-phosphate + L-glutamine → D-Glucosamine 6-phosphate + L-glutamate(1-) in the cytosol. Glutamine-Fructose-6-Phosphate Transaminase (EC 2.6.1.16), encoded by 742741.3.peg.1523.
- N,N-diacetylchitobiose + H2O ⇌ 2 N-acetyl-D-glucosamine in the cytosol. Hexosaminidase (EC 3.2.1.52), encoded by 742741.3.peg.3939.
- CDPglucose → CDP-4-dehydro-6-deoxy-D-glucose + H2O in the cytosol. CDPglucose 4,6-hydro-lyase, encoded by 742741.3.peg.470.
- N-Acetyl-D-glucosamine 1-phosphate + H+ + UTP → Diphosphate + UDP-N-acetyl-alpha-D-glucosamine(2-) in the cytosol. UDP-N-Acetylglucosamine Diphosphorylase (EC 2.7.7.23), encoded by 742741.3.peg.4229.
- UDP-N-acetyl-alpha-D-glucosamine(2-) ⇌ UDP-N-acetyl-D-galactosamine(2-) in the cytosol. UDP-N-Acetylglucosamine 4-Epimerase (EC 5.1.3.2, 5.1.3.7), encoded by 742741.3.peg.4158 or 742741.3.peg.519 or 742741.3.peg.800.
- Phosphoenolpyruvate + UDP-N-acetyl-alpha-D-glucosamine(2-) ⇌ phosphate + UDP-N-acetyl-3-O-(1-carboxyvinyl)-D-glucosamine in the cytosol. UDP-N-acetylglucosamine 1-carboxyvinyltransferase (EC 2.5.1.7), encoded by 742741.3.peg.1221 or 742741.3.peg.83.
- UDP-D-galactose(2-) → UDP-D-galacto-1,4-furanose in the cytosol. UDPgalactopyranose mutase (EC 5.4.99.9), encoded by 742741.3.peg.388.

Subsystem: Aminosugar metabolism